Polycyclic aromatic hydrocarbon degradation in Enterobacter aerogenes EA1509E
Subsystem of Path2Models BMID000000142421, a genome-scale metabolic model of Enterobacter aerogenes EA1509E. It holds 1 reaction and 2 genes.
The model assigns no subsystems; reactions are grouped by the KEGG pathway of their KEGG reaction, so a group may be only a fragment of its pathway. Arrows are two-way because the pipeline did not curate directions.

1. Protocatechuate:oxygen 3,4-oxidoreductase (decyclizing), EC 1.13.11.3
   2 H(+) + 3-carboxy-cis,cis-muconate(3-) <=> 3,4-dihydroxybenzoate + dioxygen  (intracellular)
   Genes: ST548_p7235 or ST548_p7236
   KEGG R01631

Genes: ST548_p7235, ST548_p7236